Purine catabolism in Staphylococcus aureus subsp aureus 333
Subsystem of AGORA2 Staphylococcus aureus subsp aureus 333, a genome-scale metabolic model of Staphylococcus aureus subsp aureus 333, version 2.01. It holds 10 reactions and 9 genes.

reaction | equation | compartment | EC | gene rule | PMID
5aizc decarboxylase | 5-amino-1-(5-phospho-D-ribosyl)imidazole-4-carboxylate + H+ → 5-amino-1-(5-phospho-D-ribosyl)imidazole + CO2 | cytosol | 4.1.1.21 | (B704_RS0102060 and B704_RS0102055) or B704_RS0102060 or B704_RS0102055 | -
adenosine hydrolase | Adenosine + H2O → Adenine + D-ribose | cytosol | 3.2.2.8 | B704_RS0109950 | -
Purine-Nucleoside Phosphorylase (Deoxyadenosine) | 2-deoxyadenosine + phosphate ⇌ 2-Deoxy-D-ribose 1-phosphate + Adenine | cytosol | 2.4.2.1 | B704_RS0114205 or B704_RS0110480 | -
Purine-Nucleoside Phosphorylase (Deoxyguanosine) | Deoxyguanosine + phosphate ⇌ 2-Deoxy-D-ribose 1-phosphate + Guanine | cytosol | 2.4.2.1, 2.4.2.4 | B704_RS0110480 or B704_RS0114205 | -
Purine-Nucleoside Phosphorylase (Deoxyinosine) | Deoxyinosine + phosphate ⇌ 2-Deoxy-D-ribose 1-phosphate + Hypoxanthine | cytosol | 2.4.2.1, 2.4.2.4 | B704_RS0114205 or B704_RS0110480 | -
Purine-Nucleoside Phosphorylase (Inosine) | Inosine + phosphate ⇌ Hypoxanthine + alpha-D-Ribose 1-phosphate | cytosol | 2.4.2.1, 2.4.2.15 | B704_RS0110480 or B704_RS0114205 | -
Purine-Nucleoside Phosphorylase (Guanosine) | Guanosine + phosphate ⇌ Guanine + alpha-D-Ribose 1-phosphate | cytosol | 2.4.2.1, 2.4.2.15 | B704_RS0110480 or B704_RS0114205 | -
5-Nucleotidase (IMP) | H2O + IMP → Inosine + phosphate | cytosol | 3.1.3.5, 3.1.3.99 | B704_RS0112055 | -
xanthine phosphoribosyltransferase | 5-Phospho-alpha-D-ribose 1-diphosphate + Xanthine → Diphosphate + Xanthosine 5-phosphate | cytosol | 2.4.2.22, 2.4.2.8 | 1221452.3.1692.peg | -
Xanthine phosphoribosyltransferase, reversible | Diphosphate + Xanthosine 5-phosphate ⇌ 5-Phospho-alpha-D-ribose 1-diphosphate + Xanthine | cytosol | 2.4.2.22, 2.4.2.8 | B704_RS0112715 or B704_RS0109185 | -

Genes: B704_RS0102060, B704_RS0102055, B704_RS0109950, B704_RS0112055, B704_RS0114205, B704_RS0110480, 1221452.3.1692.peg, B704_RS0112715, B704_RS0109185